Cofactor and Prosthetic Group Biosynthesis in an organism or community that the file does not name
Subsystem of SRR9275034.asm1 (Gibbons-Lab/2021_microbiome_course_data), a genome-scale metabolic model of an organism or community that the file does not name. It holds 97 reactions and 69 genes.
The model file names no subsystems; reactions are grouped by the subsystem or pathway that their identifiers have in BiGG, VMH, KEGG or MetaCyc, so a group may be only a fragment of its pathway.

1. 4-amino-4-deoxychorismate synthase, EC 2.6.1.85
   Chorismate + L-Glutamine => 4-amino-4-deoxychorismate + L-Glutamate  (cytosol)
   Genes: k141_0_115 or k141_43_139 or (k141_0_115 and k141_43_139)

2. 4-aminobenzoate synthase, EC 4.1.3.38
   4-amino-4-deoxychorismate => 4-Aminobenzoate + H+ + Pyruvate  (cytosol)
   Genes: k141_0_115 or k141_0_153 or k141_43_50

3. Dihydropteroate synthase, EC 2.5.1.15
   4-Aminobenzoate + 6-hydroxymethyl-dihydropterin pyrophosphate => Dihydropteroate + Diphosphate  (cytosol)
   Genes: k141_34_14

4. Dihydrofolate synthase, EC 6.3.2.12, 6.3.2.17
   ATP + Dihydropteroate + L-Glutamate => ADP + 7,8-Dihydrofolate + H+ + Phosphate  (cytosol)
   Genes: k141_40_120

5. Dihydrofolate reductase, EC 1.5.1.3
   7,8-Dihydrofolate + H+ + NADPH <=> NADP+ + 5,6,7,8-Tetrahydrofolate  (cytosol)
   Genes: k141_34_1 or k141_34_14 or k141_34_2 or k141_52_119

6. 1-deoxy-D-xylulose 5-phosphate synthase, EC 2.2.1.7
   Glyceraldehyde 3-phosphate + H+ + Pyruvate => CO2 + 1-deoxy-D-xylulose 5-phosphate  (cytosol)
   Genes: k141_34_125

7. 1-deoxy-D-xylulose reductoisomerase, EC 1.1.1.267
   1-deoxy-D-xylulose 5-phosphate + H+ + NADPH => 2-C-methyl-D-erythritol 4-phosphate + NADP+  (cytosol)
   Genes: k141_40_16

8. 2-C-methyl-D-erythritol 4-phosphate cytidylyltransferase, EC 2.7.7.60
   2-C-methyl-D-erythritol 4-phosphate + CTP + H+ => 4-(cytidine 5'-diphospho)-2-C-methyl-D-erythritol + Diphosphate  (cytosol)
   Genes: k141_35_119

9. 4-(cytidine 5'-diphospho)-2-C-methyl-D-erythritol kinase, EC 2.7.1.148
   4-(cytidine 5'-diphospho)-2-C-methyl-D-erythritol + ATP => 2-phospho-4-(cytidine 5'-diphospho)-2-C-methyl-D-erythritol + ADP + H+  (cytosol)
   Genes: k141_0_75

10. 2-C-methyl-D-erythritol 2,4-cyclodiphosphate synthase, EC 4.6.1.12
   2-phospho-4-(cytidine 5'-diphospho)-2-C-methyl-D-erythritol => 2-C-methyl-D-erythritol 2,4-cyclodiphosphate + CMP  (cytosol)
   Genes: k141_43_15

11. 2C-methyl-D-erythritol 2,4 cyclodiphosphate dehydratase
   2-C-methyl-D-erythritol 2,4-cyclodiphosphate + NADH => 1-hydroxy-2-methyl-2-(E)-butenyl 4-diphosphate + H2O + NAD+  (cytosol)
   Genes: k141_40_17

12. 1-hydroxy-2-methyl-2-(E)-butenyl 4-diphosphate reductase (dmpp), EC 1.17.1.2
   1-hydroxy-2-methyl-2-(E)-butenyl 4-diphosphate + H+ + NADH => Dimethylallyl diphosphate + H2O + NAD+  (cytosol)
   Genes: k141_40_127 or k141_43_20

13. Dimethylallyltranstransferase, EC 2.5.1.1
   Dimethylallyl diphosphate + Isopentenyl diphosphate => Geranyl diphosphate + Diphosphate  (cytosol)
   Genes: k141_40_194

14. Geranyltranstransferase, EC 2.5.1.10
   Geranyl diphosphate + Isopentenyl diphosphate => Farnesyl diphosphate + Diphosphate  (cytosol)
   Genes: k141_40_194 or k141_40_20

15. Octaprenyl pyrophosphate synthase, EC 2.5.1.90
   Farnesyl diphosphate + 5 Isopentenyl diphosphate => All-trans-Octaprenyl diphosphate + 5 Diphosphate  (cytosol)
   Genes: k141_40_194

16. 1,4-dihydroxy-2-naphthoate octaprenyltransferase
   1,4-Dihydroxy-2-naphthoate + All-trans-Octaprenyl diphosphate => 2-Demethylmenaquinone 8 + CO2 + H+ + Diphosphate  (cytosol)
   Genes: k141_35_226

17. S-adenosylmethione:2-demethylmenaquinone methyltransferase
   2-Demethylmenaquinone 8 + S-Adenosyl-L-methionine => S-Adenosyl-L-homocysteine + H+ + Menaquinone 8  (cytosol)

18. 1,4-dihydroxy-2-naphthoate octaprenyltransferase, EC 2.5.1.74
   1,4-Dihydroxy-2-naphthoate + H+ + All-trans-Octaprenyl diphosphate => 2-Demethylmenaquinol 8 + CO2 + Diphosphate  (cytosol)
   Genes: k141_35_226

19. Hydroxybenzoate octaprenyltransferase, EC 2.5.1.39
   4-Hydroxybenzoate + All-trans-Octaprenyl diphosphate => 3-Octaprenyl-4-hydroxybenzoate + Diphosphate  (cytosol)

20. Octaprenyl-hydroxybenzoate decarboxylase, EC 4.1.1.98
   3-Octaprenyl-4-hydroxybenzoate + H+ => 2-Octaprenylphenol + CO2  (cytosol)

21. 2-Octaprenylphenol hydroxylase
   2-Octaprenylphenol + 0.5 O2 => 2-Octaprenyl-6-hydroxyphenol  (cytosol)
   Genes: k141_0_227

22. Undecaprenyl diphosphate synthase, EC 2.5.1.31
   Farnesyl diphosphate + 8 Isopentenyl diphosphate + H+ => 8 Diphosphate + Undecaprenyl diphosphate  (cytosol)
   Genes: k141_40_20 or (k141_40_194 and k141_40_20)

23. 1-hydroxy-2-methyl-2-(E)-butenyl 4-diphosphate reductase (ipdp), EC 1.17.1.2
   1-hydroxy-2-methyl-2-(E)-butenyl 4-diphosphate + H+ + NADH => H2O + Isopentenyl diphosphate + NAD+  (cytosol)
   Genes: k141_40_127 or k141_43_20

24. Thiazole phosphate synthesis
   ATP + L-Cysteine + 1-deoxy-D-xylulose 5-phosphate + L-Tyrosine => 4-Hydroxy-benzyl alcohol + 4-Methyl-5-(2-phosphoethyl)-thiazole + L-Alanine + AMP + CO2 + H2O + H+ + Diphosphate  (cytosol)
   Genes: k141_0_192 or k141_0_193 or k141_43_61 or (k141_0_192 and k141_43_61) or (k141_0_193 and k141_43_61)

25. Thiamine-phosphate diphosphorylase, EC 2.5.1.3
   2-Methyl-4-amino-5-hydroxymethylpyrimidine diphosphate + 4-Methyl-5-(2-phosphoethyl)-thiazole + H+ => Diphosphate + Thiamin monophosphate  (cytosol)
   Genes: k141_40_41

26. Thiamine-phosphate kinase, EC 2.7.4.16
   ATP + Thiamin monophosphate => ADP + Thiamine diphosphate  (cytosol)

27. Thiamin pyrophosphatase, EC 3.6.1.-, 3.6.1.15
   H2O + Thiamine diphosphate => H+ + Phosphate + Thiamin monophosphate  (cytosol)
   Genes: k141_35_80

28. Alanine transaminase
   L-Alanine + Pyridoxal 5'-phosphate => Pyridoxamine 5'-phosphate + Pyruvate  (cytosol)
   Genes: k141_52_82

29. Hypothetical enyme, EC 3.1.3.74
   H2O + Pyridoxamine 5'-phosphate => Phosphate + Pyridoxamine  (cytosol)

30. Pyridoxamine kinase, EC 2.7.1.35
   ATP + Pyridoxamine => ADP + H+ + Pyridoxamine 5'-phosphate  (cytosol)
   Genes: k141_49_30

31. Glutamyl-tRNA synthetase, EC 6.1.1.17, 6.1.1.24
   ATP + L-Glutamate + TRNA (Glu) => AMP + L-Glutamyl-tRNA(Glu) + Diphosphate  (cytosol)
   Genes: k141_35_26

32. Glutamyl-tRNA reductase, EC 1.2.1.70
   L-Glutamyl-tRNA(Glu) + H+ + NADPH => L-Glutamate 1-semialdehyde + NADP+ + TRNA (Glu)  (cytosol)

33. Glutamate-1-semialdehyde aminotransferase, EC 5.4.3.8
   L-Glutamate 1-semialdehyde <=> 5-Amino-4-oxopentanoate  (cytosol)

34. Porphobilinogen synthase, EC 4.2.1.24
   2 5-Amino-4-oxopentanoate => 2 H2O + H+ + Porphobilinogen  (cytosol)

35. Hydroxymethylbilane synthase, EC 2.5.1.61, 4.3.1.8
   H2O + 4 Porphobilinogen => Hydroxymethylbilane + 4 Ammonium  (cytosol)

36. Uroporphyrinogen-III synthase, EC 4.2.1.75
   Hydroxymethylbilane => H2O + Uroporphyrinogen III  (cytosol)

37. Uroporphyrinogen decarboxylase (uroporphyrinogen III), EC 4.1.1.37
   4 H+ + Uroporphyrinogen III => 4 CO2 + Coproporphyrinogen III  (cytosol)

38. Coproporphyrinogen oxidase (O2 required), EC 1.3.3.3
   Coproporphyrinogen III + 2 H+ + O2 => 2 CO2 + 2 H2O + Protoporphyrinogen IX  (cytosol)
   Genes: k141_43_98

39. Protoporphyrinogen oxidase (aerobic), EC 1.3.3.4
   1.5 O2 + Protoporphyrinogen IX => 3 H2O + Protoporphyrin  (cytosol)

40. Ferrochelatase, EC 4.99.1.1
   Fe2+ + Protoporphyrin => 2 H+ + Protoheme  (cytosol)

41. Oxygen Independent coproporphyrinogen-III oxidase, EC 1.3.98.3, 1.3.99.22
   2 S-Adenosyl-L-methionine + Coproporphyrinogen III => 2 CO2 + 2 5'-Deoxyadenosine + 2 L-Methionine + Protoporphyrinogen IX  (cytosol)
   Genes: k141_43_98

42. 5'-deoxyadenosine nuclosidase
   5'-Deoxyadenosine + H2O => 5'-deoxyribose + Adenine  (cytosol)

43. Pyridoxal 5-phosphate synthase, EC 4.3.3.6
   Glyceraldehyde 3-phosphate + L-Glutamine + D-Ribulose 5-phosphate <=> L-Glutamate + 3 H2O + H+ + Phosphate + Pyridoxal 5'-phosphate  (cytosol)
   Genes: k141_45_91 or (k141_45_91 and k141_45_92)

44. D-alanine transaminase
   D-Alanine + Pyridoxal 5'-phosphate => Pyridoxamine 5'-phosphate + Pyruvate  (cytosol)
   Genes: k141_52_82

45. 5-amino-6-(5-phosphoribosylamino)uracil reductase, EC 1.1.1.193
   5-Amino-6-(5'-phosphoribosylamino)uracil + H+ + NADPH => 5-Amino-6-(5'-phosphoribitylamino)uracil + NADP+  (cytosol)
   Genes: k141_34_21

46. Pyrimidine phosphatase, EC 3.1.3.-, 3.1.3.104
   5-Amino-6-(5'-phosphoribitylamino)uracil + H2O => 4-(1-D-Ribitylamino)-5-aminouracil + Phosphate  (cytosol)
   Genes: k141_40_217

47. Aspartate 1-decarboxylase, EC 4.1.1.11, 4.1.1.15
   L-Aspartate + H+ => Beta-Alanine + CO2  (cytosol)
   Genes: k141_20_2

48. Pantothenate synthase, EC 6.3.2.1
   Beta-Alanine + ATP + (R)-Pantoate => AMP + H+ + (R)-Pantothenate + Diphosphate  (cytosol)
   Genes: k141_43_165

49. Pantothenate kinase, EC 2.7.1.33
   ATP + (R)-Pantothenate => D-4'-Phosphopantothenate + ADP + H+  (cytosol)
   Genes: k141_34_93

50. Phosphopantothenate-cysteine ligase, EC 6.3.2.5
   D-4'-Phosphopantothenate + CTP + L-Cysteine => N-((R)-4-Phosphopantothenoyl)-L-cysteine + CMP + H+ + Diphosphate  (cytosol)
   Genes: k141_34_94

51. Phosphopantothenoylcysteine decarboxylase, EC 4.1.1.36
   N-((R)-4-Phosphopantothenoyl)-L-cysteine + H+ => CO2 + Pantetheine 4'-phosphate  (cytosol)
   Genes: k141_34_94

52. Pantetheine-phosphate adenylyltransferase, EC 2.7.7.3
   ATP + H+ + Pantetheine 4'-phosphate => Dephospho-CoA + Diphosphate  (cytosol)
   Genes: k141_35_76 or k141_43_21

53. Dephospho-CoA kinase, EC 2.7.1.24
   ATP + Dephospho-CoA => ADP + CoA + H+  (cytosol)
   Genes: k141_43_21

54. 3,4-Dihydroxy-2-butanone-4-phosphate synthase, EC 4.1.99.12
   D-Ribulose 5-phosphate => 3,4-dihydroxy-2-butanone 4-phosphate + Formate  (cytosol)

55. Erythrose 4-phosphate dehydrogenase, EC 1.2.1.72
   D-Erythrose 4-phosphate + H2O + NAD+ <=> 4-Phospho-D-erythronate + 2 H+ + NADH  (cytosol)
   Genes: k141_40_129

56. Erythronate 4-phosphate (4per) dehydrogenase, EC 1.1.1.290
   4-Phospho-D-erythronate + NAD+ <=> H+ + NADH + 2-Oxo-3-hydroxy-4-phosphobutanoate  (cytosol)
   Genes: k141_35_157 or k141_40_97

57. R01195
   Reduced ferredoxin + H+ + NADP+ => Oxidized ferredoxin + NADPH  (cytosol)
   Genes: k141_0_134

58. GDP diphosphokinase, EC 2.7.6.5
   ATP + GDP => AMP + H+ + Guanosine 3',5'-bis(diphosphate)  (cytosol)
   Genes: k141_40_177 or k141_40_205

59. Guanosine-3',5'-bis(diphosphate) 3'-diphosphatase, EC 3.1.7.2
   H2O + Guanosine 3',5'-bis(diphosphate) => GDP + Diphosphate  (cytosol)
   Genes: k141_40_177 or k141_40_205

60. Glutathione oxidoreductase, EC 1.8.1.7
   Oxidized glutathione + H+ + NADPH <=> 2 Reduced glutathione + NADP+  (cytosol)

61. Glutathione hydralase (periplasmic), EC 3.4.19.13
   Reduced glutathione + H2O => Cys Gly + L-Glutamate  (periplasm)

62. GTP cyclohydrolase I, EC 3.5.4.16
   GTP + H2O => 2-Amino-4-hydroxy-6-(erythro-1,2,3-trihydroxypropyl)dihydropteridine triphosphate + Formate + H+  (cytosol)
   Genes: k141_34_13

63. Dihydroneopterin triphosphate pyrophosphatase, EC 3.6.1.67
   2-Amino-4-hydroxy-6-(erythro-1,2,3-trihydroxypropyl)dihydropteridine triphosphate + H2O => Dihydroneopterin monophosphate + H+ + Diphosphate  (cytosol)
   Genes: k141_0_61 or k141_20_12 or k141_34_103 or k141_3_15

64. Dihydroneopterin monophosphate dephosphorylase, EC 3.6.1.-
   Dihydroneopterin monophosphate + H2O => Dihydroneopterin + Phosphate  (cytosol)
   Genes: k141_12_39 or k141_20_12 or k141_34_103 or k141_3_15

65. Dihydroneopterin aldolase reversible, EC 4.1.2.25
   Dihydroneopterin <=> 6-hydroxymethyl dihydropterin + Glycolaldehyde  (cytosol)
   Genes: k141_34_15

66. 6-hydroxymethyl-dihydropterin pyrophosphokinase, EC 2.7.6.3
   6-hydroxymethyl dihydropterin + ATP => 6-hydroxymethyl-dihydropterin pyrophosphate + AMP + H+  (cytosol)
   Genes: k141_34_15

67. GTP diphosphokinase, EC 2.7.6.5
   ATP + GTP => AMP + Guanosine 3'-diphosphate 5'-triphosphate + H+  (cytosol)
   Genes: k141_40_177 or k141_40_205

68. Guanosine 3'-diphosphate 5'-triphosphate 3'-diphosphatase, EC 3.1.7.2
   Guanosine 3'-diphosphate 5'-triphosphate + H2O => GTP + Diphosphate  (cytosol)
   Genes: k141_40_205

69. Guanosine-5'-triphosphate,3'-diphosphate diphosphatase, EC 3.6.1.11, 3.6.1.40
   Guanosine 3'-diphosphate 5'-triphosphate + H2O => H+ + Phosphate + Guanosine 3',5'-bis(diphosphate)  (cytosol)
   Genes: k141_21_7

70. Hydroxyethylthiazole kinase, EC 2.7.1.50
   4-Methyl-5-(2-hydroxyethyl)-thiazole + ATP => 4-Methyl-5-(2-phosphoethyl)-thiazole + ADP + H+  (cytosol)
   Genes: k141_40_43

71. Hydroxymethylpyrimidine kinase (ATP), EC 2.7.1.49
   4-Amino-5-hydroxymethyl-2-methylpyrimidine + ATP => 4-Amino-2-methyl-5-phosphomethylpyrimidine + ADP + H+  (cytosol)
   Genes: k141_40_41

72. Phosphomethylpyrimidine kinase, EC 2.7.4.7
   4-Amino-2-methyl-5-phosphomethylpyrimidine + ATP => 2-Methyl-4-amino-5-hydroxymethylpyrimidine diphosphate + ADP  (cytosol)
   Genes: k141_40_41 or k141_49_30

73. Lipoyl-adenylate protein ligase
   Lipoyl-AMP => AMP + Lipoate (protein bound)  (cytosol)
   Genes: k141_42_25

74. L threonine kinase, EC 2.7.1.177
   ATP + L-Threonine => ADP + H+ + L-Threonine O-3-phosphate  (cytosol)
   Genes: k141_0_116

75. NAD diphosphatase, EC 3.6.1.22, 3.6.1.9
   H2O + NAD+ => AMP + 2 H+ + NMN  (cytosol)
   Genes: k141_42_16 or k141_52_22

76. Nicotinamide-nucleotide adenylyltransferase, EC 2.7.7.1, 2.7.7.18
   ATP + H+ + NMN => NAD+ + Diphosphate  (cytosol)
   Genes: k141_52_85

77. NAD kinase, EC 2.7.1.23
   ATP + NAD+ => ADP + H+ + NADP+  (cytosol)
   Genes: k141_52_64

78. NAD nucleosidase, EC 3.2.2.5, 3.2.2.6, 3.5.1.-
   H2O + NAD+ => ADPribose + H+ + Nicotinamide  (cytosol)

79. Nicotinamidase, EC 3.5.1.19
   H2O + Nicotinamide => Nicotinate + Ammonium  (cytosol)
   Genes: k141_52_118

80. Nicotinic acid mononucleotide pyrophosphorylase, EC 6.3.4.21
   ATP + H2O + Nicotinate + 5-Phospho-alpha-D-ribose 1-diphosphate => ADP + Nicotinate D-ribonucleotide + Phosphate + Diphosphate  (cytosol)
   Genes: k141_35_78

81. NAD synthase (nh3), EC 6.3.1.5, 6.3.5.1
   ATP + Deamino-NAD+ + Ammonium => AMP + H+ + NAD+ + Diphosphate  (cytosol)
   Genes: k141_40_219

82. Naphthoate synthase, EC 4.1.3.36
   O-Succinylbenzoyl-CoA => CoA + 1,4-Dihydroxy-2-naphthoate  (cytosol)

83. PDBL_3
   Dihydroxyacetone phosphate + L-Glutamine + D-Ribulose 5-phosphate => L-Glutamate + 3 H2O + H+ + Phosphate + Pyridoxal 5'-phosphate  (cytosol)
   Genes: k141_45_91 and k141_45_92

84. PDBL_4
   Dihydroxyacetone phosphate + L-Glutamine + Alpha-D-Ribose 5-phosphate => L-Glutamate + 3 H2O + H+ + Phosphate + Pyridoxal 5'-phosphate  (cytosol)
   Genes: k141_45_91 and k141_45_92

85. Quinolinate synthase, EC 2.5.1.72
   Dihydroxyacetone phosphate + Iminoaspartate => 2 H2O + Phosphate + Quinolinate  (cytosol)

86. Nicotinate-nucleotide diphosphorylase (carboxylating), EC 2.4.2.19
   2 H+ + 5-Phospho-alpha-D-ribose 1-diphosphate + Quinolinate => CO2 + Nicotinate D-ribonucleotide + Diphosphate  (cytosol)

87. Riboflavin synthase, EC 2.5.1.9
   2 6,7-Dimethyl-8-(1-D-ribityl)lumazine => 4-(1-D-Ribitylamino)-5-aminouracil + Riboflavin C17H20N4O6  (cytosol)

88. Riboflavin kinase, EC 2.7.1.26
   ATP + Riboflavin C17H20N4O6 => ADP + FMN C17H19N4O9P + H+  (cytosol)
   Genes: k141_35_206

89. FMN adenylyltransferase, EC 2.7.7.2
   ATP + FMN C17H19N4O9P + H+ => FAD + Diphosphate  (cytosol)
   Genes: k141_35_206

90. FMN reductase, EC 1.5.1.-, 1.5.1.36, 1.5.1.39, 1.5.1.41, 1.5.1.42
   FMN C17H19N4O9P + H+ + NADH => Reduced FMN + NAD+  (cytosol)
   Genes: k141_42_28

91. Tyrosine lyase, EC 4.1.99.19
   S-Adenosyl-L-methionine + NADPH + L-Tyrosine => P-Cresol + 5'-Deoxyadenosine + Dehydroglycine + H+ + L-Methionine + NADP+  (cytosol)
   Genes: k141_0_192

92. 3-methyl-2-oxobutanoate hydroxymethyltransferase, EC 2.1.2.11
   3-Methyl-2-oxobutanoate + H2O + 5,10-Methylenetetrahydrofolate => 2-Dehydropantoate + 5,6,7,8-Tetrahydrofolate  (cytosol)

93. 2-dehydropantoate 2-reductase, EC 1.1.1.169
   2-Dehydropantoate + H+ + NADPH => NADP+ + (R)-Pantoate  (cytosol)
   Genes: k141_0_162 or k141_0_163

94. 4-Hydroxy-L-threonine kinase, EC 2.7.1
   4-Hydroxy-L-threonine + ATP => ADP + H+ + O-Phospho-4-hydroxy-L-threonine  (cytosol)

95. 4-Hydroxy-L-threonine synthase, EC 4.2.3.1
   H2O + O-Phospho-4-hydroxy-L-threonine => 4-Hydroxy-L-threonine + Phosphate  (cytosol)
   Genes: k141_52_81

96. Pyridoxine 5-phosphate phosphatase, EC 3.1.3.74
   H2O + Pyridoxine 5'-phosphate => Phosphate + Pyridoxine  (cytosol)

97. Pyridoxine kinase, EC 2.7.1.35
   ATP + Pyridoxine => ADP + H+ + Pyridoxine 5'-phosphate  (cytosol)
   Genes: k141_49_30